# Cardiolipin Biosynthesis CL(18:2(9Z,12Z)/22:5(4Z,7Z,10Z,13Z,16Z)/18:1(9Z)/22:5(4Z,7Z,10Z,13Z,16Z)) (SMP0658673)

Organism: Rattus norvegicus
Category: Metabolite Pathway / Metabolic

## Summary
Cardiolipin (CL) is an important component of the inner mitochondrial membrane where it constitutes about 20% of the total lipid composition. It is essential for the optimal function of numerous enzymes that are involved in mitochondrial energy metabolism (Wikipedia). Cardiolipin biosynthesis occurs mainly in the mitochondria, but there also exists an alternative synthesis route for CDP-diacylglycerol that takes place in the endoplasmic reticulum. This second route may supplement this pathway. All membrane-localized enzymes are coloured dark green in the image. First, dihydroxyacetone phosphate (or glycerone phosphate) from glycolysis is used by the cytosolic enzyme glycerol-3-phosphate dehydrogenase [NAD(+)] to synthesize sn-glycerol 3-phosphate. Second, the mitochondrial outer membrane enzyme glycerol-3-phosphate acyltransferase esterifies an acyl-group to the sn-1 position of sn-glycerol 3-phosphate to form 1-acyl-sn-glycerol 3-phosphate (lysophosphatidic acid or LPA). Third, the enzyme 1-acyl-sn-glycerol-3-phosphate acyltransferase converts LPA into phosphatidic acid (PA or 1,2-diacyl-sn-glycerol 3-phosphate) by esterifying an acyl-group to the sn-2 position of the glycerol backbone. PA is then transferred to the inner mitochondrial membrane to continue cardiolipin synthesis. Fourth, magnesium-dependent phosphatidate cytidylyltransferase catalyzes the conversion of PA into CDP-diacylglycerol. Fifth, CDP-diacylglycerol--glycerol-3-phosphate 3-phosphatidyltransferase synthesizes phosphatidylglycerophosphate (PGP). Sixth, phosphatidylglycerophosphatase and protein-tyrosine phosphatase dephosphorylates PGP to form phosphatidylglycerol (PG). Last, cardiolipin synthase catalyzes the synthesis of cardiolipin by transferring a phosphatidyl group from a second CDP-diacylglycerol to PG. It requires a divalent metal cation cofactor.

## References
PMID 15057822, PMID 22673903, PMID 15489334, PMID 15632090